Pseudomonas_aeruginosa_PAO1_SEED_model (cdanielmachado/carveme_paper): Benzoate degradation
Organism: Pseudomonas aeruginosa PAO1
12 reactions and 18 genes.
The model file names no subsystems; reactions are grouped by the subsystem or pathway that their identifiers have in BiGG, VMH, KEGG or MetaCyc, so a group may be only a fragment of its pathway.

- NADP + (S)-3-Hydroxybutyryl-CoA <-> NADPH + H+ + Acetoacetyl-CoA in the cytosol_0. (S)-3-Hydroxybutanoyl-CoA:NADP+ oxidoreductase (EC 1.1.1.157), encoded by (cdhA or PA1628 or cdhA) or (PA1628 or cdhA or cdhA).
- H2O + 4-Carboxy-2-hydroxymuconate semialdehyde <-> Formate + H+ + 4-Methylene-2-oxoglutarate in the cytosol_0. rxn11610 (EC 3.7.1.-), encoded by cobJ.
- NADH + O2 + H+ + Benzoate -> NAD + cis-1,2-dihydroxybenzoate in the cytosol_0. benzoate 1,2-dioxygenase (EC 1.14.12.10), encoded by (xylY or antB) or (xylX or antA).
- NAD + cis-1,2-dihydroxybenzoate -> NADH + CO2 + Catechol in the cytosol_0. 1R 6S 1 6 dihydroxycyclohexa 2 4 diene 1 carboxylate NAD plus oxidoreductase decarboxylating (EC 1.3.1.25), encoded by xylL.
- O2 + Catechol -> 2 H+ + cis,cis-Muconate in the cytosol_0. Catechol:oxygen 1,2-oxidoreductase(decyclizing) (EC 1.13.11.1), encoded by (catA or catA) or (catA or catA).
- O2 + Protocatechuate -> 2 H+ + 3-Carboxy-cis,cis-muconate in the cytosol_0. Protocatechuate:oxygen 3,4-oxidoreductase (decyclizing) (EC 1.13.11.3), encoded by pcaG or pcaH.
- 4-Carboxymuconolactone <-> H+ + 3-Carboxy-cis,cis-muconate in the cytosol_0. 2-Carboxy-2,5-dihydro-5-oxofuran-2-acetate lyase (decyclizing) (EC 5.5.1.2), encoded by PA3516 or pcaB or pcaB.
- H2O + 2-Oxocyclohexane-1-carbonyl-CoA <-> 2 H+ + Pimeloyl-CoA in the cytosol_0. rxn03871 (EC 3.1.2.-), encoded by PA3628.
- H+ + 4-Carboxymuconolactone -> CO2 + 3-oxoadipate-enol-lactone in the cytosol_0. 4-Carboxymuconolactone carboxy-lyase (EC 4.1.1.44), encoded by pcaC or PA4486 or pcaC.
- H2O + 3-oxoadipate-enol-lactone -> H+ + 3-Oxoadipate in the cytosol_0. 4-Carboxymethylbut-3-en-4-olide enol-lactonohydrolase (EC 3.1.1.24), encoded by PA0480 or pcaD.
- 2 H2O + 6-Ketoxycyclohex-1-ene-1-carboxyl-CoA <-> H+ + 3-Hydroxypimelyl-CoA in the cytosol_0. rxn03873 (EC 3.7.1.-, 3.7.1.21), encoded by cobJ.
- NADPH + O2 + H+ + Benzoate -> NADP + cis-1,2-dihydroxybenzoate in the cytosol_0. rxn03898 (EC 1.14.12.10), encoded by (antB or xylY) or (xylX or antA).

Genes: cdhA, PA1628, xylL, cobJ, catA, xylY, antB, xylX, antA, pcaG, pcaH, PA3628, pcaC, PA4486, PA3516, pcaB, PA0480, pcaD